One subsystem of 28026.1097 (emmamglass/ProbioticsAndWomensHealth), a genome-scale metabolic model of Bifidobacterium pseudocatenulatum: 13 reactions and 11 genes.
The model file names no subsystems; reactions are grouped by the subsystem or pathway that their identifiers have in BiGG, VMH, KEGG or MetaCyc, so a group may be only a fragment of its pathway.
The model names genes by KEGG entries, such as bka:AH68_01255. These are probably homologs, not this organism's own genes.

1. Acetolactate Synthase, EC 2.2.1.6
   2 Pyruvate + H+ => ALCTT + CO2  (cytosol)
   Genes: bka:AH68_01255 or bpsc:BBPC_0226

2. 2,3-Dihydroxy-3-Methylbutanoate:Nadp+ Oxidoreductase (Isomerizing), EC 1.1.1.86
   NADPH + H+ + ALCTT <=> NADP + 2,3-Dihydroxy-isovalerate  (cytosol)
   Genes: bpsc:BBPC_0075 or bka:AH68_00465

3. 2,3-Dihydroxy-3-methylbutanoate hydro-lyase, EC 4.2.1.9
   2,3-Dihydroxy-isovalerate => H2O + 3-Methyl-2-oxobutanoate  (cytosol)
   Genes: bpsc:BBPC_0592

4. (R)-Pantoate:NADP+ 2-oxidoreductase, EC 1.1.1.169
   Pantoate + NADP <=> 2-Dehydropantoate + NADPH + H+  (cytosol)
   Genes: bpsc:BBPC_0547

5. CoA:apo-[acyl-carrier-protein] pantetheinephosphotransferase, EC 2.7.8.-, 2.7.8.7
   apo-ACP + CoA <=> Adenosine 3-5-bisphosphate + ACP  (cytosol)
   Genes: bpsc:BBPC_0269

6. ATP:pantothenate 4'-phosphotransferase, EC 2.7.1.33, 2.7.1.34
   Pantetheine + ATP <=> Phosphopantetheine + ADP + H+  (cytosol)
   Genes: bpsc:BBPC_0522

7. Pantetheine-Phosphate Adenylyltransferase, EC 2.7.7.3
   ATP + Phosphopantetheine => PPi + Dephospho-CoA  (cytosol)
   Genes: bka:AH68_01280

8. Dephospho-Coa Kinase, EC 2.7.1.24
   Dephospho-CoA + ATP => ADP + CoA + H+  (cytosol)
   Genes: bpsc:BBPC_0757

9. ATP:pantothenate 4'-phosphotransferase, EC 2.7.1.33
   N-Pantothenoylcysteine + ATP <=> ADP + H+ + (R)-4'-Phosphopantothenoyl-L-cysteine  (cytosol)
   Genes: bpsc:BBPC_0522

10. N-[(R)-4'-Phosphopantothenoyl]-L-cysteine carboxy-lyase, EC 4.1.1.36
   (R)-4'-Phosphopantothenoyl-L-cysteine + H+ => Phosphopantetheine + CO2  (cytosol)
   Genes: bpsc:BBPC_0523

11. ATP:pantothenate 4-phosphotransferase
   PAN [extracellular] + H2O [cytosol] + ATP [cytosol] => ADP [cytosol] + Phosphate [cytosol] + H+ [cytosol] + PAN [cytosol]

12. ATP:pantothenate 4'-phosphotransferase, EC 2.7.1.33
   PAN + ATP <=> ADP + H+ + 4-phosphopantothenate  (cytosol)
   Genes: bpsc:BBPC_0522

13. (R)-4'-Phosphopantothenate:L-Cysteine Ligase, EC 6.3.2.5
   4-phosphopantothenate + CTP + L-Cysteine => CMP + PPi + 2 H+ + (R)-4'-Phosphopantothenoyl-L-cysteine  (cytosol)
   Genes: bpsc:BBPC_0523

Genes: bpsc:BBPC_0592, bpsc:BBPC_0523, bka:AH68_01255, bpsc:BBPC_0226, bpsc:BBPC_0075, bka:AH68_00465, bpsc:BBPC_0757, bpsc:BBPC_0547, bka:AH68_01280, bpsc:BBPC_0269, bpsc:BBPC_0522

Subsystem: Pantothenate and CoA biosynthesis